A KEGG organism pathway
Organism: Brachypodium distachyon (stiff brome) (Eukaryotes > Plants > Monocots > Grass family)
Derived from the reference map by orthology, which does not show that the pathway is active here.

[Reaction sequence 1]
1. Sulfate => Adenylyl sulfate. ATP + Sulfate <=> Diphosphate + Adenylyl sulfate (R00529, EC 2.7.7.4). Catalysed by 3'-phosphoadenosine 5'-phosphosulfate synthase: 100832387, 100837643.
2. Adenylyl sulfate => Sulfite. AMP + Sulfite + Glutathione disulfide <=> Adenylyl sulfate + 2 Glutathione (R05717, EC 1.8.4.9). Catalysed by adenylyl-sulfate reductase (glutathione): 100828269.
3. Sulfite => Hydrogen sulfide. Hydrogen sulfide + 6 Oxidized ferredoxin + 3 H2O <=> Sulfite + 6 Reduced ferredoxin + 6 H+ (R00859, EC 1.8.7.1). Catalysed by sulfite reductase (ferredoxin): 100821707.

[Further reactions]
Adenylyl sulfate => 3'-Phosphoadenylyl sulfate. ATP + Adenylyl sulfate <=> ADP + 3'-Phosphoadenylyl sulfate (R00509, EC 2.7.1.25). Catalysed by adenylylsulfate kinase: 100824573, 100824622, 100827313; 3'-phosphoadenosine 5'-phosphosulfate synthase: 100832387, 100837643.
Hydrogen sulfide => L-Cysteine. O-Acetyl-L-serine + Hydrogen sulfide <=> L-Cysteine + Acetate (R00897, EC 2.5.1.47). Catalysed by cysteine synthase: 100821133, 100821984, 100832897, 100834135, 100839817, 100843619, 100846131; L-3-cyanoalanine synthase/ cysteine synthase: 100835065.

Name of this pathway: Sulfur cycle - Brachypodium distachyon (stiff brome)
KEGG pathway bdi01320
Class: Pathway map

[Modules complete in this genome]
Cysteine biosynthesis, serine => cysteine (M00021)
Assimilatory sulfate reduction, plants, sulfate => H2S (M00987)
